One subsystem of 77095.0 (lanl/friendlyNets), a genome-scale metabolic model of Segatella bryantii: 4 reactions and 3 genes.
The model file names no subsystems; reactions are grouped by the subsystem or pathway that their identifiers have in BiGG, VMH, KEGG or MetaCyc, so a group may be only a fragment of its pathway.

- H+ + H2CO3 <=> H2O + CO2 in the cytosol. carbonate hydro-lyase (carbon-dioxide-forming) (EC 4.2.1.1), encoded by UKK75418.1.
- H2O + NAD + NH3 <=> Hydroxylamine + NADH + 2 H+ in the cytosol. ammonia:NAD+ oxidoreductase (EC 1.7.1.10, 1.7.99.1), encoded by UKK74940.1.
- N2 + 16 H2O + 16 ATP + 8 Reducedferredoxin => H2 + 16 ADP + 16 Phosphate + 2 NH3 + 6 H+ + 8 Oxidizedferredoxin in the cytosol. reduced ferredoxin:dinitrogen oxidoreductase (ATP-hydrolysing) (EC 1.18.6.1), encoded by UKK74829.1.
- Carbamate + 2 H+ => CO2 + NH3 in the cytosol. carbamate hydro-lyase (EC 3.5.1.110, 4.2.1.104), no gene assigned.

Subsystem: Nitrogen metabolism